One subsystem of KBase model GCF_000018105.1, a genome-scale metabolic model of Acaryochloris marina MBIC11017: 8 reactions and 8 genes.
The model file names no subsystems; reactions are grouped by the subsystem or pathway that their identifiers have in BiGG, VMH, KEGG or MetaCyc, so a group may be only a fragment of its pathway.

- 1-deoxy-D-xylulose5-phosphate + 3-Amino-2-oxopropyl phosphate → 2 H2O + Phosphate + H+ + Pyridoxine phosphate in the cytosol. pyridoxine 5'-phosphate synthase (EC 2.6.99.2), encoded by AM1_RS12480. KEGG R05838.
- O2 + Pyridoxine phosphate → Pyridoxal phosphate + H2O2 in the cytosol. Pyridoxine 5-phosphate:oxygen oxidoreductase (deaminating) (EC 1.4.3.5), encoded by AM1_RS11020 and AM1_RS20835. KEGG R00278.
- H2O + NAD + D-Erythrose4-phosphate → NADH + 2 H+ + 4-Phosphoerythronate in the cytosol. D-erythrose 4-phosphate:NAD+ oxidoreductase (EC 1.2.1.72), encoded by AM1_RS04205. KEGG R01825.
- H2O + O2 + Pyridoxamine phosphate → NH3 + Pyridoxal phosphate + H2O2 in the cytosol. Pyridoxamine-5'-phosphate:oxygen oxidoreductase (deaminating) (EC 1.4.3.5), encoded by AM1_RS11020 and AM1_RS20835. KEGG R00277.
- NAD + 4-(Phosphonooxy)-threonine ⇌ NADH + H+ + 2-Amino-3-oxo-4-phosphonooxybutyrate in the cytosol. NAD-dependent threonine 4-phosphate dehydrogenase (EC 1.1.1.262), encoded by AM1_RS20635. KEGG R05681.
- H2O + 4-(Phosphonooxy)-threonine → Phosphate + 4-Hydroxy-L-threonine in the cytosol. O-Phospho-4-hydroxy-L-threonine phospho-lyase (adding water) (EC 4.2.3.1), encoded by AM1_RS04080 and AM1_RS05545. KEGG R05086.
- 2-Oxoglutarate + 4-(Phosphonooxy)-threonine ⇌ L-Glutamate + 2-Oxo-3-hydroxy-4-phosphobutanoate in the cytosol. O-Phospho-4-hydroxy-L-threonine:2-oxoglutarate aminotransferase (EC 2.6.1.52), encoded by AM1_RS09650. KEGG R05085.
- L-Glutamine + Glyceraldehyde3-phosphate + D-Ribulose5-phosphate → 3 H2O + Phosphate + Pyridoxal phosphate + L-Glutamate + H+ in the cytosol. Pyridoxal 5-phosphate synthase, no gene assigned.

Genes: AM1_RS12480, AM1_RS04205, AM1_RS11020, AM1_RS20835, AM1_RS20635, AM1_RS04080, AM1_RS05545, AM1_RS09650

Subsystem: Vitamin B6 metabolism